One subsystem of Gut microbiome atlas model msp_0601c, a genome-scale metabolic model of Anaerofustis stercorihominis (metagenomic species pangenome msp_0601c): 10 reactions.
The model file names no subsystems; reactions are grouped by the subsystem or pathway that their identifiers have in BiGG, VMH, KEGG or MetaCyc, so a group may be only a fragment of its pathway.

reaction | equation | compartment | EC | gene rule | PMID
1-(5-Phospho-D-ribosyl)-ATP:pyrophosphate phosphoribosyl-transferase | ATP + PRPP => PPi + Phosphoribosyl-ATP | cytosol | 2.4.2.17 | - | -
Phosphoribosyl-ATP pyrophosphohydrolase | H2O + Phosphoribosyl-ATP => PPi + Phosphoribosyl-AMP | cytosol | 3.6.1.31 | - | -
1-(5-phospho-D-ribosyl)-AMP 1,6-hydrolase | H2O + Phosphoribosyl-AMP <=> phosphoribosylformiminoaicar-phosphate | cytosol | 3.5.4.19 | - | -
N-(5'-Phospho-D-ribosylformimino)-5-amino-1- | phosphoribosylformiminoaicar-phosphate <=> phosphoribulosylformimino-AICAR-phosphate | cytosol | 5.3.1.16 | - | -
Imidazole-glycerol-3-phosphate synthase | L-Glutamine + phosphoribulosylformimino-AICAR-phosphate => L-Glutamate + H+ + D-erythro-imidazol-glycerol-phosphate + AICAR | cytosol | 2.4.2.-, 4.1.3.-, 4.3.2.10 | - | -
5-Formiminotetrahydrofolate:L-glutamate N-formiminotransferase | L-Glutamate + 5-Formiminotetrahydrofolate <=> Tetrahydrofolate + N-Formimino-L-glutamate | cytosol | 2.1.2.5 | - | -
5-Amino-2-oxopentanoate:2-oxoglutarate aminotransferase | 2-Oxoglutarate + L-histidinol-phosphate <=> L-Glutamate + imidazole acetol-phosphate | cytosol | 2.6.1.9 | - | -
D-erythro-1-(Imidazol-4-yl)glycerol 3-phosphate hydro-lyase | D-erythro-imidazol-glycerol-phosphate => H2O + imidazole acetol-phosphate | cytosol | 4.2.1.19 | - | -
L-Histidinol-phosphate phosphohydrolase | H2O + L-histidinol-phosphate => Phosphate + H+ + L-Histidinol | cytosol | 3.1.3.15 | - | -
Imidazole acetaldehyde:NAD+ oxidoreductase | H2O + NAD + Imidazole acetaldehyde => NADH + 2 H+ + 4-Imidazoleacetate | cytosol | 1.2.1.3 | - | -

Subsystem: Histidine metabolism